One subsystem of Path2Models BMID000000142542, a genome-scale metabolic model of Marinobacter hydrocarbonoclasticus ATCC 49840: 11 reactions and 14 genes.
The model assigns no subsystems; reactions are grouped by the KEGG pathway of their KEGG reaction, so a group may be only a fragment of its pathway. Arrows are two-way because the pipeline did not curate directions.

- pyruvate + acetaldehyde <=> 4-hydroxy-2-oxopentanoate in the intracellular. 4-hydroxy-2-oxopentanoate pyruvate-lyase (acetaldehyde-forming) (EC 4.1.3.39), encoded by MARHY_RS03110 [MARHY0649]. KEGG R00750.
- diphosphate(3-) + AMP + phenylacetyl-CoA(4-) <=> CoA + ATP + phenylacetate in the intracellular. Phenylacetate:CoA ligase (EC 6.2.1.-, 6.2.1.30), encoded by MARHY_RS07895 [MARHY1644]. KEGG R02539.
- H(+) + H2O + 2-phenylacetamide <=> H(+) + NH4(+) + phenylacetate in the intracellular. 2-phenylacetamide amidohydrolase (EC 3.5.1.4), encoded by MARHY_RS00900 [MARHY0186] or MARHY_RS05645 [MARHY1185] or MARHY_RS18135 [MARHY3811]. KEGG R02540.
- H2O + D-phenylalanine zwitterion + an oxidized electron acceptor <=> NH4(+) + keto-phenylpyruvate + AH2 in the intracellular. D-phenylalanine:acceptor oxidoreductase (deaminating) (EC 1.4.99.1), encoded by MARHY_RS13165 [MARHY2756]. KEGG R01374.
- H2O + NAD(+) + L-phenylalanine <=> H(+) + NADH(2-) + NH4(+) + keto-phenylpyruvate in the intracellular. L-phenylalanine:NAD+ oxidoreductase (deaminating) (EC 1.4.1.20, 1.4.1.9), encoded by MARHY_RS10675 [MARHY2247] or hisC [MARHY2257] or hisC [MARHY2584] or MARHY_RS16190 [MARHY3398]. KEGG R00688.
- H(+) + NADH(2-) + 3-oxoadipyl-CoA(5-) <=> 3-hydroxyadipyl-CoA + NAD(+) in the intracellular. (S)-3-hydroxyacyl-CoA:NAD+ oxidoreductase (EC 1.1.1.157, 1.1.1.35), encoded by fadB [MARHY2136] or MARHY_RS11480 [MARHY2411]. KEGG R06941.
- H2O + 2,3-didehydroadipoyl-CoA <=> 3-hydroxyadipyl-CoA in the intracellular. (3S)-3-hydroxyacyl-CoA hydro-lyase (EC 4.2.1.17), encoded by MARHY_RS05055 [MARHY1059] or MARHY_RS13415 [MARHY2810] or fadB [MARHY2136] or MARHY_RS11480 [MARHY2411]. KEGG R06942.
- H2O + dioxygen + L-phenylalanine <=> NH4(+) + keto-phenylpyruvate + hydrogen peroxide in the intracellular. L-Phenylalanine:oxygen oxidoreductase (deaminating) (EC 1.4.3.2), encoded by MARHY_RS10675 [MARHY2247] or hisC [MARHY2257] or hisC [MARHY2584] or MARHY_RS16190 [MARHY3398]. KEGG R00689.
- 2-oxoglutarate + L-phenylalanine <=> keto-phenylpyruvate + L-glutamate in the intracellular. L-Phenylalanine:2-oxoglutarate aminotransferase (EC 2.6.1.1, 2.6.1.24, 2.6.1.42, 2.6.1.5, 2.6.1.57, 2.6.1.58, 2.6.1.60, 2.6.1.7, 2.6.1.9), encoded by hisC [MARHY2257] or hisC [MARHY2584] or MARHY_RS10675 [MARHY2247] or MARHY_RS16190 [MARHY3398]. KEGG R00694.
- pyruvate + L-phenylalanine <=> keto-phenylpyruvate + L-alanine zwitterion in the intracellular. L-phenylalanine:pyruvate aminotransferase (EC 2.6.1.58), encoded by MARHY_RS10675 [MARHY2247] or hisC [MARHY2257] or hisC [MARHY2584] or MARHY_RS16190 [MARHY3398]. KEGG R00692.
- dioxygen + L-phenylalanine <=> CO(2) + 2-phenylacetamide in the intracellular. L-Phenylalanine:oxygen 2-oxidoreductase (decarboxylating) (EC 1.11.1.21, 1.11.1.7), encoded by katG [MARHY2222]. KEGG R00698.

Genes: MARHY_RS03110, MARHY_RS07895, hisC, MARHY_RS10675, MARHY_RS16190, MARHY_RS13165, MARHY_RS00900, MARHY_RS05645, MARHY_RS18135, katG, MARHY_RS05055, MARHY_RS13415, fadB, MARHY_RS11480

Subsystem: Phenylalanine metabolism